# Metabolic pathways - Clavibacter michiganensis subsp. insidiosus (part 3 of 6)
KEGG pathway cmh01100
Organism: Clavibacter michiganensis subsp. insidiosus (Prokaryotes > Bacteria > Actinomycetota > Clavibacter)
Projected from a reference pathway through KEGG orthologs, so not all of it need apply to this organism.

C5 isoprenoid biosynthesis, non-mevalonate pathway (module M00096, partly present):
6) 2-C-Methyl-D-erythritol 2,4-cyclodiphosphate <=> 1-Hydroxy-2-methyl-2-butenyl 4-diphosphate. 2-C-Methyl-D-erythritol 2,4-cyclodiphosphate + 2 Reduced ferredoxin <=> 1-Hydroxy-2-methyl-2-butenyl 4-diphosphate + H2O + 2 Oxidized ferredoxin (R08689, EC 1.17.7.1). Catalysed by (E)-4-hydroxy-3-methylbut-2-enyl-diphosphate synthase: VO01_10030. Alternatively: 1-Hydroxy-2-methyl-2-butenyl 4-diphosphate + H2O + Oxidized flavodoxin <=> 2-C-Methyl-D-erythritol 2,4-cyclodiphosphate + Reduced flavodoxin (R10859, EC 1.17.7.3). Catalysed by (E)-4-hydroxy-3-methylbut-2-enyl-diphosphate synthase: VO01_10030.
7) 1-Hydroxy-2-methyl-2-butenyl 4-diphosphate <=> Isopentenyl diphosphate. 1-Hydroxy-2-methyl-2-butenyl 4-diphosphate + 2 Reduced ferredoxin + 2 H+ <=> Isopentenyl diphosphate + 2 Oxidized ferredoxin + H2O (R05884, EC 1.17.7.4). Catalysed by 4-hydroxy-3-methylbut-2-en-1-yl diphosphate reductase: VO01_10340.
8) Isopentenyl diphosphate <=> Dimethylallyl diphosphate. Reaction R01123. No gene is listed for this step.

Reductive citrate cycle (Arnon-Buchanan cycle) (module M00173, partly present):
1) Acetyl-CoA <=> Pyruvate. Reaction R01196 or R10866. No gene is listed for this step.
2) Pyruvate <=> Phosphoenolpyruvate. Reaction R00199 or R00206. No gene is listed for this step.
3) Phosphoenolpyruvate <=> Oxaloacetate. Orthophosphate + Oxaloacetate <=> H2O + Phosphoenolpyruvate + CO2 (R00345, EC 4.1.1.31). Catalysed by phosphoenolpyruvate carboxylase: VO01_01705.
- Alternative to steps 2-3: Pyruvate <=> Oxaloacetate. ATP + Pyruvate + HCO3- <=> ADP + Orthophosphate + Oxaloacetate (R00344, EC 6.4.1.1). Catalysed by pyruvate carboxylase: VO01_08680.
4) Oxaloacetate <=> (S)-Malate. Reaction R00342. No gene is listed for this step.
5) (S)-Malate <=> Fumarate. Reaction R01082 (aspA), as in step 9 of module M00009.
6) Fumarate <=> Succinate. Reaction R02164 (VO01_03705, VO01_03700, VO01_03715, VO01_03710), as in step 8 of module M00009.
7) Succinate <=> Succinyl-CoA. Reaction R00405 (VO01_13105, VO01_13110), as in step 7 of module M00009.
8) Succinyl-CoA <=> 2-Oxoglutarate. Reaction R01197. No gene is listed for this step.
9) 2-Oxoglutarate <=> Isocitrate. Reaction R00267 (VO01_13035), as in step 3 of module M00009.
10) Isocitrate <=> cis-Aconitate. Reaction R01900 (acnA), as in step 2 of module M00009.
11) cis-Aconitate <=> Citrate. Reaction R01325 (acnA), as in step 2 of module M00009.
12) Citrate <=> (3S)-Citryl-CoA. Reaction R01322. No gene is listed for this step.
13) (3S)-Citryl-CoA <=> Oxaloacetate + Acetyl-CoA. Reaction R00354. No gene is listed for this step.

Heme biosynthesis, bacteria, glutamyl-tRNA => coproporphyrin III => heme (module M00926, partly present):
1) L-Glutamyl-tRNA(Glu) <=> (S)-4-Amino-5-oxopentanoate. Reaction R04109 (VO01_02685), as in step 2 of module M00121.
2) (S)-4-Amino-5-oxopentanoate <=> 5-Aminolevulinate. Reaction R02272 (VO01_02750), as in step 3 of module M00121.
3) 5-Aminolevulinate <=> Porphobilinogen. Reaction R00036 (VO01_02745), as in step 4 of module M00121.
4) Porphobilinogen <=> Hydroxymethylbilane. Reaction R00084 (VO01_02735), as in step 5 of module M00121.
5) Hydroxymethylbilane <=> Uroporphyrinogen III. Reaction R03165 (VO01_02740), as in step 6 of module M00121.
6) Uroporphyrinogen III <=> Coproporphyrinogen III. Reaction R03197 (VO01_02690), as in step 7 of module M00121.
7) Coproporphyrinogen III <=> Coproporphyrin III. Coproporphyrinogen III + 3 Oxygen <=> Coproporphyrin III + 3 Hydrogen peroxide (R04178, EC 1.3.3.15). Catalysed by protoporphyrinogen/coproporphyrinogen III oxidase: VO01_02695.
8) Coproporphyrin III <=> Fe-coproporphyrin III. Fe-coproporphyrin III + 2 H+ <=> Coproporphyrin III + Fe2+ (R11329, EC 4.99.1.9). Catalysed by protoporphyrin/coproporphyrin ferrochelatase: VO01_02730.
9) Fe-coproporphyrin III <=> Heme. Reaction R11522. No gene is listed for this step.

Menaquinone biosynthesis, chorismate (+ polyprenyl-PP) => menaquinol (module M00116, partly present):
1) Chorismate <=> Isochorismate (R01717, EC 5.4.4.2). Catalysed by menaquinone-specific isochorismate synthase: VO01_14460.
2) Isochorismate <=> 2-Succinyl-5-enolpyruvyl-6-hydroxy-3-cyclohexene-1-carboxylate. Isochorismate + 2-Oxoglutarate <=> 2-Succinyl-5-enolpyruvyl-6-hydroxy-3-cyclohexene-1-carboxylate + CO2 (R08165, EC 2.2.1.9). Catalysed by 2-succinyl-5-enolpyruvyl-6-hydroxy-3-cyclohexene-1-carboxylate synthase: VO01_14485.
3) 2-Succinyl-5-enolpyruvyl-6-hydroxy-3-cyclohexene-1-carboxylate <=> (1R,6R)-6-Hydroxy-2-succinylcyclohexa-2,4-diene-1-carboxylate. Reaction R08166. No gene is listed for this step.
4) (1R,6R)-6-Hydroxy-2-succinylcyclohexa-2,4-diene-1-carboxylate <=> 2-Succinylbenzoate. 2-Succinylbenzoate + H2O <=> (1R,6R)-6-Hydroxy-2-succinylcyclohexa-2,4-diene-1-carboxylate (R04031, EC 4.2.1.113). Catalysed by o-succinylbenzoate synthase: VO01_02645.
5) 2-Succinylbenzoate <=> 2-Succinylbenzoyl-CoA. ATP + 2-Succinylbenzoate + CoA <=> AMP + Diphosphate + 2-Succinylbenzoyl-CoA (R04030, EC 6.2.1.26). Catalysed by o-succinylbenzoate---CoA ligase: VO01_02655.
6) 2-Succinylbenzoyl-CoA <=> 1,4-Dihydroxy-2-naphthoyl-CoA. 2-Succinylbenzoyl-CoA <=> 1,4-Dihydroxy-2-naphthoyl-CoA + H2O (R07263, EC 4.1.3.36). Catalysed by naphthoate synthase: VO01_02650.
7) 1,4-Dihydroxy-2-naphthoyl-CoA <=> 1,4-Dihydroxy-2-naphthoate. Reaction R07262. No gene is listed for this step.
8) 1,4-Dihydroxy-2-naphthoate + all-trans-Polyprenyl diphosphate <=> Demethylmenaquinol. all-trans-Polyprenyl diphosphate + 1,4-Dihydroxy-2-naphthoate <=> Demethylmenaquinol + Diphosphate + CO2 (R10757, EC 2.5.1.74). Catalysed by 1,4-dihydroxy-2-naphthoate polyprenyltransferase: VO01_14510.
9) Demethylmenaquinol <=> Menaquinol. Demethylmenaquinol + S-Adenosyl-L-methionine <=> Menaquinol + S-Adenosyl-L-homocysteine (R09736, EC 2.1.1.163). Catalysed by demethylmenaquinone methyltransferase / 2-methoxy-6-polyprenyl-1,4-benzoquinol methylase: VO01_14455.

Shikimate pathway, phosphoenolpyruvate + erythrose-4P => chorismate (module M00022, partly present):
1) Phosphoenolpyruvate + D-Erythrose 4-phosphate <=> 2-Dehydro-3-deoxy-D-arabino-heptonate 7-phosphate. Phosphoenolpyruvate + D-Erythrose 4-phosphate + H2O <=> 2-Dehydro-3-deoxy-D-arabino-heptonate 7-phosphate + Orthophosphate (R01826, EC 2.5.1.54). Catalysed by 3-deoxy-7-phosphoheptulonate synthase: VO01_08650.
2) 2-Dehydro-3-deoxy-D-arabino-heptonate 7-phosphate <=> 3-Dehydroquinate. 2-Dehydro-3-deoxy-D-arabino-heptonate 7-phosphate <=> 3-Dehydroquinate + Orthophosphate (R03083, EC 4.2.3.4). Catalysed by 3-dehydroquinate synthase: VO01_08225.
3) 3-Dehydroquinate <=> 3-Dehydroshikimate. 3-Dehydroquinate <=> 3-Dehydroshikimate + H2O (R03084, EC 4.2.1.10). Catalysed by 3-dehydroquinate dehydratase II: VO01_08215.
4) 3-Dehydroshikimate <=> Shikimate. Reaction R02413. No gene is listed for this step.
5) Shikimate <=> Shikimate 3-phosphate. ATP + Shikimate <=> ADP + Shikimate 3-phosphate (R02412, EC 2.7.1.71). Catalysed by shikimate kinase: VO01_08230.
6) Shikimate 3-phosphate <=> 5-O-(1-Carboxyvinyl)-3-phosphoshikimate. Phosphoenolpyruvate + Shikimate 3-phosphate <=> Orthophosphate + 5-O-(1-Carboxyvinyl)-3-phosphoshikimate (R03460, EC 2.5.1.19). Catalysed by 3-phosphoshikimate 1-carboxyvinyltransferase: VO01_05545.
7) 5-O-(1-Carboxyvinyl)-3-phosphoshikimate <=> Chorismate. 5-O-(1-Carboxyvinyl)-3-phosphoshikimate <=> Chorismate + Orthophosphate (R01714, EC 4.2.3.5). Catalysed by chorismate synthase: VO01_08235.

Tryptophan biosynthesis, chorismate => tryptophan (module M00023, partly present):
1) Chorismate <=> Anthranilate. Chorismate + Ammonia <=> Anthranilate + Pyruvate + H2O (R00985, EC 4.1.3.27). Catalysed by anthranilate synthase component I: VO01_08075. Alternatively: Chorismate + L-Glutamine <=> Anthranilate + Pyruvate + L-Glutamate (R00986, EC 4.1.3.27). Catalysed by anthranilate synthase component I: VO01_08075.
2) Anthranilate <=> N-(5-Phospho-D-ribosyl)anthranilate. N-(5-Phospho-D-ribosyl)anthranilate + Diphosphate <=> Anthranilate + 5-Phospho-alpha-D-ribose 1-diphosphate (R01073, EC 2.4.2.18). Catalysed by anthranilate phosphoribosyltransferase: VO01_08430.
3) N-(5-Phospho-D-ribosyl)anthranilate <=> 1-(2-Carboxyphenylamino)-1-deoxy-D-ribulose 5-phosphate (R03509, EC 5.3.1.24). Catalysed by phosphoribosyl isomerase A: VO01_09310.
4) 1-(2-Carboxyphenylamino)-1-deoxy-D-ribulose 5-phosphate <=> Indoleglycerol phosphate. 1-(2-Carboxyphenylamino)-1-deoxy-D-ribulose 5-phosphate <=> Indoleglycerol phosphate + CO2 + H2O (R03508, EC 4.1.1.48). Catalysed by indole-3-glycerol phosphate synthase: VO01_08060.
5) Indoleglycerol phosphate <=> L-Tryptophan. L-Serine + Indoleglycerol phosphate <=> L-Tryptophan + D-Glyceraldehyde 3-phosphate + H2O (R02722, EC 4.2.1.20). Catalysed by tryptophan synthase alpha chain: VO01_08050; tryptophan synthase beta chain: VO01_08055.

De novo pyrimidine biosynthesis, glutamine (+ PRPP) => UMP (module M00051, partly present):
1) L-Glutamine <=> Carbamoyl phosphate. Reaction R00575 (carB, VO01_08155), as in step 2 of module M00978.
2) Carbamoyl phosphate <=> N-Carbamoyl-L-aspartate. Carbamoyl phosphate + L-Aspartate <=> Orthophosphate + N-Carbamoyl-L-aspartate (R01397, EC 2.1.3.2). Catalysed by aspartate carbamoyltransferase catalytic subunit: VO01_08170.
3) N-Carbamoyl-L-aspartate <=> (S)-Dihydroorotate. (S)-Dihydroorotate + H2O <=> N-Carbamoyl-L-aspartate (R01993, EC 3.5.2.3). Catalysed by dihydroorotase: VO01_08165.
4) (S)-Dihydroorotate <=> Orotate. (S)-Dihydroorotate + Quinone <=> Orotate + Hydroquinone (R01868, EC 1.3.5.2). Catalysed by dihydroorotate dehydrogenase: VO01_08510.
5) Orotate + 5-Phospho-alpha-D-ribose 1-diphosphate <=> Orotidine 5'-phosphate. Orotidine 5'-phosphate + Diphosphate <=> Orotate + 5-Phospho-alpha-D-ribose 1-diphosphate (R01870, EC 2.4.2.10). Catalysed by orotate phosphoribosyltransferase: VO01_02170.
6) Orotidine 5'-phosphate <=> UMP. Orotidine 5'-phosphate <=> UMP + CO2 (R00965, EC 4.1.1.23). Catalysed by orotidine-5'-phosphate decarboxylase: VO01_08145.

Trehalose biosynthesis, D-glucose-1P => trehalose (module M00565, partly present):
1) D-Glucose 1-phosphate <=> ADP-glucose. ATP + D-Glucose 1-phosphate <=> Diphosphate + ADP-glucose (R00948, EC 2.7.7.27). Catalysed by glucose-1-phosphate adenylyltransferase: VO01_07830.
2) ADP-glucose <=> Amylose. Reaction R02421. No gene is listed for this step.
3) Amylose <=> Starch (R02110, EC 2.4.1.18). Catalysed by 1,4-alpha-glucan branching enzyme: VO01_06085.
4) Starch <=> Maltodextrin. Starch + n H2O <=> (n+1) Maltodextrin (R11261, EC 3.2.1.68). Catalysed by isoamylase: VO01_03605, VO01_06265.
5) Maltodextrin <=> 1-alpha-D-[(1->4)-alpha-D-Glucosyl](n-1)-alpha-D-glucopyranoside (R01824, EC 5.4.99.15). Catalysed by (1->4)-alpha-D-glucan 1-alpha-D-glucosylmutase: VO01_06260.
6) 1-alpha-D-[(1->4)-alpha-D-Glucosyl](n-1)-alpha-D-glucopyranoside <=> alpha,alpha-Trehalose. 1-alpha-D-[(1->4)-alpha-D-Glucosyl](n-1)-alpha-D-glucopyranoside + H2O <=> alpha,alpha-Trehalose + Maltodextrin (R11256, EC 3.2.1.141). Catalysed by maltooligosyltrehalose trehalohydrolase: VO01_06255.

Fatty acid biosynthesis, initiation (module M00082, partly present):
1) Acetyl-CoA <=> Malonyl-CoA. ATP + Acetyl-CoA + HCO3- <=> ADP + Orthophosphate + Malonyl-CoA (R00742, EC 6.4.1.2). Catalysed by acetyl-CoA/propionyl-CoA/long-chain acyl-CoA carboxylase, biotin carboxylase, biotin carboxyl carrier protein: VO01_03820.
2) Malonyl-CoA <=> Malonyl-[acyl-carrier protein]. Malonyl-CoA + Acyl-carrier protein <=> CoA + Malonyl-[acyl-carrier protein] (R01626, EC 2.3.1.39). Catalysed by [acyl-carrier-protein] S-malonyltransferase: VO01_07235.
3) From the substrate of step 1: Acetyl-CoA <=> Acetyl-[acyl-carrier protein]. Reaction R01624. No gene is listed for this step.
4) Acetyl-[acyl-carrier protein] + Malonyl-[acyl-carrier protein] <=> Acetoacetyl-[acp]. Acetyl-[acyl-carrier protein] + Malonyl-[acyl-carrier protein] <=> Acetoacetyl-[acp] + CO2 + Acyl-carrier protein (R04355, EC 2.3.1.179). Catalysed by 3-oxoacyl-[acyl-carrier-protein] synthase II: VO01_07220.
- Alternative to steps 3-4: Acetyl-CoA + Malonyl-[acyl-carrier protein] <=> Acetoacetyl-[acp]. Acetyl-CoA + Malonyl-[acyl-carrier protein] <=> Acetoacetyl-[acp] + CoA + CO2 (R10707, EC 2.3.1.180). Catalysed by 3-oxoacyl-[acyl-carrier-protein] synthase III: VO01_07230.

Molybdenum cofactor biosynthesis, GTP => molybdenum cofactor (module M00880, partly present):
1) GTP <=> (8S)-3',8-Cyclo-7,8-dihydroguanosine 5'-triphosphate. GTP + S-Adenosyl-L-methionine + Reduced acceptor <=> (8S)-3',8-Cyclo-7,8-dihydroguanosine 5'-triphosphate + 5'-Deoxyadenosine + L-Methionine + Acceptor (R09394, EC 4.1.99.22). Catalysed by GTP 3',8-cyclase: VO01_10875.
2) (8S)-3',8-Cyclo-7,8-dihydroguanosine 5'-triphosphate <=> Precursor Z. (8S)-3',8-Cyclo-7,8-dihydroguanosine 5'-triphosphate + H2O <=> Precursor Z + Diphosphate (R11372, EC 4.6.1.17). Catalysed by cyclic pyranopterin monophosphate synthase: VO01_10710.
3) Precursor Z <=> Molybdopterin. Precursor Z + 2 Thiocarboxy-[sulfur-carrier protein] <=> Molybdopterin + 2 Sulfur-carrier protein (R09395, EC 2.8.1.12). Catalysed by molybdopterin synthase catalytic subunit: VO01_10700.
4) Molybdopterin <=> Adenylated molybdopterin. Reaction R09726. No gene is listed for this step.
5) Adenylated molybdopterin <=> Molybdoenzyme molybdenum cofactor. Adenylated molybdopterin + Molybdate <=> Molybdoenzyme molybdenum cofactor + AMP + H2O (R09735, EC 2.10.1.1). Catalysed by molybdopterin molybdotransferase: VO01_10715.

Proline metabolism (module M00972, partly present):
1) L-Ornithine <=> L-Glutamate 5-semialdehyde. L-Ornithine + 2-Oxoglutarate <=> L-Glutamate 5-semialdehyde + L-Glutamate (R00667, EC 2.6.1.13). Catalysed by ornithine--oxo-acid transaminase: rocD (VO01_02920).
2) L-Glutamate 5-semialdehyde <=> (S)-1-Pyrroline-5-carboxylate. L-Glutamate 5-semialdehyde <=> (S)-1-Pyrroline-5-carboxylate + H2O (R03314). Non-enzymatic.
3) (S)-1-Pyrroline-5-carboxylate <=> L-Proline. L-Proline + NAD+ <=> (S)-1-Pyrroline-5-carboxylate + NADH + H+ (R01248, EC 1.5.1.2). Catalysed by pyrroline-5-carboxylate reductase: VO01_02500. Alternatively: Reaction R01251 (VO01_02500), as in step 4 of module M00015.
4) L-Proline <=> (S)-1-Pyrroline-5-carboxylate. Reaction R01253 (VO01_02850), as in step 1 of module M00970.

Adenine ribonucleotide degradation, AMP => Urate (module M00958, partly present):
1) AMP <=> IMP. Reaction R00181. No gene is listed for this step.
2) IMP <=> Inosine. IMP + H2O <=> Inosine + Orthophosphate (R01126, EC 3.1.3.5). Catalysed by 5'-nucleotidase: VO01_04545; 5'-nucleotidase: VO01_02195.
3) From the substrate of step 1: AMP <=> Adenosine. AMP + H2O <=> Adenosine + Orthophosphate (R00183, EC 3.1.3.5). Catalysed by 5'-nucleotidase: VO01_04545; 5'-nucleotidase: VO01_02195.
4) Adenosine <=> Inosine. Adenosine + H2O <=> Inosine + Ammonia (R01560, EC 3.5.4.4). Catalysed by adenosine deaminase: VO01_03770.
5) Inosine <=> Hypoxanthine. Inosine + Orthophosphate <=> Hypoxanthine + alpha-D-Ribose 1-phosphate (R01863, EC 2.4.2.1). Catalysed by purine-nucleoside phosphorylase: VO01_03800.
6) Hypoxanthine <=> Xanthine. Reaction R01768 or R01769. No gene is listed for this step.
7) Xanthine <=> Urate. Reaction R02103 or R02107. No gene is listed for this step.

Galactofuranan biosynthesis, decaprenyl phosphate + UDP-GlcNAc (+ dTDP-Rha/UDP-Galf) => GL-5 (module M00888, partly present):
1) Decaprenol phosphate + UDP-N-acetyl-D-glucosamine <=> GlcNAc-pyrophosphoryldecaprenol. UDP-N-acetyl-D-glucosamine + Decaprenol phosphate <=> UMP + GlcNAc-pyrophosphoryldecaprenol (R12075, EC 2.7.8.35). Catalysed by UDP-GlcNAc:undecaprenyl-phosphate/decaprenyl-phosphate GlcNAc-1-phosphate transferase: VO01_04720.
2) GlcNAc-pyrophosphoryldecaprenol + dTDP-L-rhamnose <=> Rhamnosyl-N-acetyl-glucosaminyl-decaprenyl diphosphate. Reaction R12077. No gene is listed for this step.
3) Rhamnosyl-N-acetyl-glucosaminyl-decaprenyl diphosphate + UDP-alpha-D-galactofuranose <=> Glycolipid 3. UDP-alpha-D-galactofuranose + Rhamnosyl-N-acetyl-glucosaminyl-decaprenyl diphosphate <=> UDP + Glycolipid 3 (R12078, EC 2.4.1.287). Catalysed by rhamnopyranosyl-N-acetylglucosaminyl-diphospho-decaprenol beta-1,3/1,4-galactofuranosyltransferase: VO01_03955.
4) Glycolipid 3 <=> Glycolipid 4. UDP-alpha-D-galactofuranose + Glycolipid 3 <=> UDP + Glycolipid 4 (R12079, EC 2.4.1.287). Catalysed by rhamnopyranosyl-N-acetylglucosaminyl-diphospho-decaprenol beta-1,3/1,4-galactofuranosyltransferase: VO01_03955.
5) Glycolipid 4 <=> Glycolipid 5. UDP-alpha-D-galactofuranose + Glycolipid 4 <=> UDP + Glycolipid 5 (R12080, EC 2.4.1.288). Catalysed by galactofuranosylgalactofuranosylrhamnosyl-N-acetylglucosaminyl-diphospho-decaprenol beta-1,5/1,6-galactofuranosyltransferase: VO01_03970.

Phenylalanine biosynthesis, chorismate => phenylpyruvate => phenylalanine (module M00024, partly present):
1) Chorismate <=> Prephenate (R01715, EC 5.4.99.5). Catalysed by chorismate mutase: VO01_03250; chorismate mutase: VO01_01190.
2) Prephenate <=> Phenylpyruvate. Prephenate <=> Phenylpyruvate + H2O + CO2 (R01373, EC 4.2.1.51). Catalysed by prephenate dehydratase: VO01_02340.
3) Phenylpyruvate <=> L-Phenylalanine. L-Phenylalanine + 2-Oxoglutarate <=> Phenylpyruvate + L-Glutamate (R00694, EC 2.6.1.1, 2.6.1.9). Catalysed by aspartate aminotransferase: VO01_14350; histidinol-phosphate aminotransferase: VO01_06680, VO01_15175.

Tyrosine biosynthesis, chorismate => HPP => tyrosine (module M00025, partly present):
1) Chorismate <=> Prephenate. Reaction R01715 (VO01_03250, VO01_01190), as in step 1 of module M00024.
2) Prephenate <=> 3-(4-Hydroxyphenyl)pyruvate. Prephenate + NAD+ <=> 3-(4-Hydroxyphenyl)pyruvate + CO2 + NADH + H+ (R01728, EC 1.3.1.12). Catalysed by prephenate dehydrogenase: VO01_09115.
3) 3-(4-Hydroxyphenyl)pyruvate <=> L-Tyrosine. L-Tyrosine + 2-Oxoglutarate <=> 3-(4-Hydroxyphenyl)pyruvate + L-Glutamate (R00734, EC 2.6.1.1, 2.6.1.9). Catalysed by aspartate aminotransferase: VO01_14350; histidinol-phosphate aminotransferase: VO01_06680, VO01_15175.

GABA (gamma-Aminobutyrate) shunt (module M00027, partly present):
1) L-Glutamate <=> 4-Aminobutanoate. Reaction R00261. No gene is listed for this step.
2) 4-Aminobutanoate <=> Succinate semialdehyde. 4-Aminobutanoate + 2-Oxoglutarate <=> Succinate semialdehyde + L-Glutamate (R01648, EC 2.6.1.19). Catalysed by 4-aminobutyrate aminotransferase / (S)-3-amino-2-methylpropionate transaminase / 5-aminovalerate transaminase: VO01_10065.
3) Succinate semialdehyde <=> Succinate. Succinate semialdehyde + NAD+ + H2O <=> Succinate + NADH + H+ (R00713, EC 1.2.1.16). Catalysed by succinate-semialdehyde dehydrogenase / glutarate-semialdehyde dehydrogenase: VO01_00710, VO01_11600. Alternatively: Succinate semialdehyde + NADP+ + H2O <=> Succinate + NADPH + H+ (R00714, EC 1.2.1.16, 1.2.1.79). Catalysed by succinate-semialdehyde dehydrogenase / glutarate-semialdehyde dehydrogenase: VO01_00710, VO01_11600.

C10-C20 isoprenoid biosynthesis, bacteria (module M00364, partly present):
1) Dimethylallyl diphosphate + Isopentenyl diphosphate <=> Geranyl diphosphate. Dimethylallyl diphosphate + Isopentenyl diphosphate <=> Diphosphate + Geranyl diphosphate (R01658, EC 2.5.1.1). Catalysed by geranylgeranyl diphosphate synthase, type I: VO01_08630; geranylgeranyl diphosphate synthase, type II: VO01_14870.
2) Geranyl diphosphate + Isopentenyl diphosphate <=> trans,trans-Farnesyl diphosphate. Geranyl diphosphate + Isopentenyl diphosphate <=> Diphosphate + trans,trans-Farnesyl diphosphate (R02003, EC 2.5.1.10). Catalysed by geranylgeranyl diphosphate synthase, type I: VO01_08630; geranylgeranyl diphosphate synthase, type II: VO01_14870.
3) trans,trans-Farnesyl diphosphate + Isopentenyl diphosphate <=> Geranylgeranyl diphosphate. trans,trans-Farnesyl diphosphate + Isopentenyl diphosphate <=> Diphosphate + Geranylgeranyl diphosphate (R02061, EC 2.5.1.29). Catalysed by geranylgeranyl diphosphate synthase, type I: VO01_08630; geranylgeranyl diphosphate synthase, type II: VO01_14870.

Methionine degradation (module M00035, partly present):
1) L-Methionine <=> S-Adenosyl-L-methionine. Orthophosphate + Diphosphate + S-Adenosyl-L-methionine <=> ATP + L-Methionine + H2O (R00177, EC 2.5.1.6). Catalysed by S-adenosylmethionine synthetase: VO01_08125.
2) S-Adenosyl-L-methionine <=> S-Adenosyl-L-homocysteine. Reaction R04858. No gene is listed for this step.
3) S-Adenosyl-L-homocysteine <=> L-Homocysteine. S-Adenosyl-L-homocysteine + H2O <=> Adenosine + L-Homocysteine (R00192, EC 3.13.2.1). Catalysed by adenosylhomocysteinase: VO01_03435, VO01_04055.
4) L-Serine + L-Homocysteine <=> L-Cystathionine. L-Serine + L-Homocysteine <=> L-Cystathionine + H2O (R01290, EC 4.2.1.22). Catalysed by cystathionine beta-synthase: VO01_11960.

C1-unit interconversion, prokaryotes (module M00140, partly present):
1) Tetrahydrofolate <=> 5,10-Methylenetetrahydrofolate. 5,10-Methylenetetrahydrofolate + Glycine + H2O <=> Tetrahydrofolate + L-Serine (R00945, EC 2.1.2.1). Catalysed by glycine hydroxymethyltransferase: VO01_12970.
2) 5,10-Methylenetetrahydrofolate <=> 5,10-Methenyltetrahydrofolate. 5,10-Methylenetetrahydrofolate + NADP+ <=> 5,10-Methenyltetrahydrofolate + NADPH (R01220, EC 1.5.1.5). Catalysed by methylenetetrahydrofolate dehydrogenase (NADP+) / methenyltetrahydrofolate cyclohydrolase: VO01_12965.
3) 5,10-Methenyltetrahydrofolate <=> 10-Formyltetrahydrofolate. 5,10-Methenyltetrahydrofolate + H2O <=> 10-Formyltetrahydrofolate + H+ (R01655, EC 3.5.4.9). Catalysed by methylenetetrahydrofolate dehydrogenase (NADP+) / methenyltetrahydrofolate cyclohydrolase: VO01_12965.
4) 10-Formyltetrahydrofolate <=> Tetrahydrofolate. Reaction R00943. No gene is listed for this step.

Isoleucine biosynthesis, pyruvate => 2-oxobutanoate (module M00535, partly present):
1) Pyruvate <=> (R)-2-Methylmalate. Reaction R07399. No gene is listed for this step.
2) (R)-2-Methylmalate <=> 2-Methylmaleate. (R)-2-Methylmalate <=> 2-Methylmaleate + H2O (R03896, EC 4.2.1.35). Catalysed by 3-isopropylmalate/(R)-2-methylmalate dehydratase large subunit: VO01_05660; 3-isopropylmalate/(R)-2-methylmalate dehydratase small subunit: VO01_05665.
3) 2-Methylmaleate <=> D-erythro-3-Methylmalate. 2-Methylmaleate + H2O <=> D-erythro-3-Methylmalate (R03898, EC 4.2.1.35). Catalysed by 3-isopropylmalate/(R)-2-methylmalate dehydratase large subunit: VO01_05660; 3-isopropylmalate/(R)-2-methylmalate dehydratase small subunit: VO01_05665.
4) D-erythro-3-Methylmalate <=> 2-Oxobutanoate. 2-Oxobutanoate + CO2 + NADH + H+ <=> D-erythro-3-Methylmalate + NAD+ (R00994, EC 1.1.1.85). Catalysed by 3-isopropylmalate dehydrogenase: VO01_04385.

Betaine degradation, bacteria, betaine => pyruvate (module M00975, partly present):
1) Betaine <=> N,N-Dimethylglycine. Reaction R13016. No gene is listed for this step.
2) N,N-Dimethylglycine <=> Sarcosine. Reaction R01564 or R01565 or R13028. No gene is listed for this step.
3) Sarcosine <=> Glycine. Sarcosine + H2O + Oxygen <=> Glycine + Formaldehyde + Hydrogen peroxide (R00610, EC 1.5.3.1). Catalysed by sarcosine oxidase: VO01_00950.
4) Glycine <=> L-Serine. Reaction R00945 (VO01_12970), as in step 1 of module M00140.
5) L-Serine <=> Pyruvate. L-Serine <=> Pyruvate + Ammonia (R00220, EC 4.3.1.17, 4.3.1.19). Catalysed by L-serine dehydratase: VO01_11215; threonine dehydratase: VO01_10430.

Guanine ribonucleotide degradation, GMP => Urate (module M00959, partly present):
1) GMP <=> Guanosine. GMP + H2O <=> Guanosine + Orthophosphate (R01227, EC 3.1.3.5). Catalysed by 5'-nucleotidase: VO01_04545; 5'-nucleotidase: VO01_02195.
2) Guanosine <=> Guanine. Guanosine + Orthophosphate <=> Guanine + alpha-D-Ribose 1-phosphate (R02147, EC 2.4.2.1). Catalysed by purine-nucleoside phosphorylase: VO01_03800.
3) Guanine <=> Xanthine. Guanine + H2O <=> Xanthine + Ammonia (R01676, EC 3.5.4.3). Catalysed by guanine deaminase: VO01_08880.
4) Xanthine <=> Urate. Reaction R02103 or R02107. No gene is listed for this step.

Glycogen degradation, glycogen => glucose-6P (module M00855, partly present):
1) Starch <=> D-Glucose 1-phosphate. Starch + Orthophosphate <=> Amylose + D-Glucose 1-phosphate (R02111, EC 2.4.1.1). Catalysed by glycogen phosphorylase: VO01_06095; glycogen debranching enzyme: VO01_06105.
2) D-Glucose 1-phosphate <=> D-Glucose 6-phosphate (R08639, EC 5.4.2.2). Catalysed by phosphoglucomutase: VO01_02335.

Hydroxyproline degradation, trans-4-hydroxy-L-proline => 2-oxoglutarate (module M00948, partly present):
1) Hydroxyproline <=> cis-4-Hydroxy-D-proline. Reaction R03296. No gene is listed for this step.
2) cis-4-Hydroxy-D-proline <=> 1-Pyrroline-4-hydroxy-2-carboxylate. cis-4-Hydroxy-D-proline + Acceptor <=> 1-Pyrroline-4-hydroxy-2-carboxylate + Reduced acceptor (R11428, EC 1.5.99.-). Catalysed by D-hydroxyproline dehydrogenase subunit beta: VO01_12340; D-hydroxyproline dehydrogenase subunit alpha: VO01_12330; D-hydroxyproline dehydrogenase subunit gamma: VO01_12335.
3) 1-Pyrroline-4-hydroxy-2-carboxylate <=> 2,5-Dioxopentanoate. 1-Pyrroline-4-hydroxy-2-carboxylate + H2O <=> 2,5-Dioxopentanoate + Ammonia (R02280, EC 3.5.4.22). Catalysed by 1-pyrroline-4-hydroxy-2-carboxylate deaminase: VO01_12325.
4) 2,5-Dioxopentanoate <=> 2-Oxoglutarate. Reaction R00264. No gene is listed for this step.

Zeaxanthin biosynthesis, lycopene => beta-carotene => zeaxanthin (module M01045, partly present):
1) Lycopene <=> gamma-Carotene (R05341, EC 5.5.1.19). Catalysed by lycopene beta-cyclase: VO01_14855.
2) gamma-Carotene <=> beta-Carotene (R03824, EC 5.5.1.19). Catalysed by lycopene beta-cyclase: VO01_14855.
3) beta-Carotene => beta-Cryptoxanthin. Reaction R07558. No gene is listed for this step.
4) beta-Cryptoxanthin => Zeaxanthin. Reaction R07559. No gene is listed for this step.

Further reactions:
- Acetoacetyl-[acp] <=> (3R)-3-Hydroxybutanoyl-[acyl-carrier protein]. (3R)-3-Hydroxybutanoyl-[acyl-carrier protein] + NADP+ <=> Acetoacetyl-[acp] + NADPH + H+ (R04533, EC 1.1.1.100). Catalysed by 3-oxoacyl-[acyl-carrier protein] reductase: VO01_02020, VO01_04640, VO01_08220.
- Butyryl-[acp] + Malonyl-[acyl-carrier protein] <=> 3-Oxohexanoyl-[acp]. Butyryl-[acp] + Malonyl-[acyl-carrier protein] <=> 3-Oxohexanoyl-[acp] + CO2 + Acyl-carrier protein (R04952, EC 2.3.1.179). Catalysed by 3-oxoacyl-[acyl-carrier-protein] synthase II: VO01_07220.
- 3-Oxohexanoyl-[acp] <=> (3R)-3-Hydroxyhexanoyl-[acyl-carrier protein]. (3R)-3-Hydroxyhexanoyl-[acyl-carrier protein] + NADP+ <=> 3-Oxohexanoyl-[acp] + NADPH + H+ (R04953, EC 1.1.1.100). Catalysed by 3-oxoacyl-[acyl-carrier protein] reductase: VO01_02020, VO01_04640, VO01_08220.
- Hexanoyl-[acp] + Malonyl-[acyl-carrier protein] <=> 3-Oxooctanoyl-[acp]. Hexanoyl-[acp] + Malonyl-[acyl-carrier protein] <=> 3-Oxooctanoyl-[acp] + CO2 + Acyl-carrier protein (R04957, EC 2.3.1.179). Catalysed by 3-oxoacyl-[acyl-carrier-protein] synthase II: VO01_07220.
- 3-Oxooctanoyl-[acp] <=> (3R)-3-Hydroxyoctanoyl-[acyl-carrier protein]. (3R)-3-Hydroxyoctanoyl-[acyl-carrier protein] + NADP+ <=> 3-Oxooctanoyl-[acp] + NADPH + H+ (R04536, EC 1.1.1.100). Catalysed by 3-oxoacyl-[acyl-carrier protein] reductase: VO01_02020, VO01_04640, VO01_08220.
- Octanoyl-[acp] + Malonyl-[acyl-carrier protein] <=> 3-Oxodecanoyl-[acp]. Octanoyl-[acp] + Malonyl-[acyl-carrier protein] <=> 3-Oxodecanoyl-[acp] + CO2 + Acyl-carrier protein (R04960, EC 2.3.1.179). Catalysed by 3-oxoacyl-[acyl-carrier-protein] synthase II: VO01_07220.
- 3-Oxodecanoyl-[acp] <=> (3R)-3-Hydroxydecanoyl-[acyl-carrier protein]. (3R)-3-Hydroxydecanoyl-[acyl-carrier protein] + NADP+ <=> 3-Oxodecanoyl-[acp] + NADPH (R04534, EC 1.1.1.100). Catalysed by 3-oxoacyl-[acyl-carrier protein] reductase: VO01_02020, VO01_04640, VO01_08220.
- Decanoyl-[acp] + Malonyl-[acyl-carrier protein] <=> 3-Oxododecanoyl-[acp]. Decanoyl-[acp] + Malonyl-[acyl-carrier protein] <=> 3-Oxododecanoyl-[acp] + CO2 + Acyl-carrier protein (R04963, EC 2.3.1.179). Catalysed by 3-oxoacyl-[acyl-carrier-protein] synthase II: VO01_07220.
- 3-Oxododecanoyl-[acp] <=> (3R)-3-Hydroxydodecanoyl-[acyl-carrier protein]. (3R)-3-Hydroxydodecanoyl-[acyl-carrier protein] + NADP+ <=> 3-Oxododecanoyl-[acp] + NADPH + H+ (R04964, EC 1.1.1.100). Catalysed by 3-oxoacyl-[acyl-carrier protein] reductase: VO01_02020, VO01_04640, VO01_08220.
- Dodecanoyl-[acyl-carrier protein] + Malonyl-[acyl-carrier protein] <=> 3-Oxotetradecanoyl-[acp]. Dodecanoyl-[acyl-carrier protein] + Malonyl-[acyl-carrier protein] <=> 3-Oxotetradecanoyl-[acp] + CO2 + Acyl-carrier protein (R04726, EC 2.3.1.179). Catalysed by 3-oxoacyl-[acyl-carrier-protein] synthase II: VO01_07220.
- 3-Oxotetradecanoyl-[acp] <=> (3R)-3-Hydroxytetradecanoyl-[acyl-carrier protein]. (3R)-3-Hydroxytetradecanoyl-[acyl-carrier protein] + NADP+ <=> 3-Oxotetradecanoyl-[acp] + NADPH + H+ (R04566, EC 1.1.1.100). Catalysed by 3-oxoacyl-[acyl-carrier protein] reductase: VO01_02020, VO01_04640, VO01_08220.
- Tetradecanoyl-[acp] + Malonyl-[acyl-carrier protein] <=> 3-Oxohexadecanoyl-[acp]. Tetradecanoyl-[acp] + Malonyl-[acyl-carrier protein] <=> 3-Oxohexadecanoyl-[acp] + CO2 + Acyl-carrier protein (R04968, EC 2.3.1.179). Catalysed by 3-oxoacyl-[acyl-carrier-protein] synthase II: VO01_07220.
- 3-Oxohexadecanoyl-[acp] <=> (3R)-3-Hydroxypalmitoyl-[acyl-carrier protein]. (3R)-3-Hydroxypalmitoyl-[acyl-carrier protein] + NADP+ <=> 3-Oxohexadecanoyl-[acp] + NADPH + H+ (R04543, EC 1.1.1.100). Catalysed by 3-oxoacyl-[acyl-carrier protein] reductase: VO01_02020, VO01_04640, VO01_08220.
- Propenoyl-CoA <=> Propanoyl-CoA. Propanoyl-CoA + NADP+ <=> Propenoyl-CoA + NADPH + H+ (R00919, EC 1.3.1.-). Catalysed by acrylyl-CoA reductase (NADPH): VO01_02770.
- Propanoyl-CoA <=> (S)-Methylmalonyl-CoA. ATP + Propanoyl-CoA + HCO3- <=> ADP + Orthophosphate + (S)-Methylmalonyl-CoA (R01859, EC 6.4.1.3). Catalysed by acetyl-CoA/propionyl-CoA/long-chain acyl-CoA carboxylase, biotin carboxylase, biotin carboxyl carrier protein: VO01_03820; propionyl-CoA/long-chain acyl-CoA carboxylase carboxyl transferase subunit: VO01_03860.
